Path2Models BMID000000140801: Selenocompound metabolism
Organism: Nitratiruptor sp. (strain SB155-2)
6 reactions and 8 genes.
The model assigns no subsystems; reactions are grouped by the KEGG pathway of their KEGG reaction, so a group may be only a fragment of its pathway. Arrows are two-way because the pipeline did not curate directions.

1. Hydrogen selenide:NADP+ oxidoreductase (MNXR15372_i), EC 1.8.1.2, 1.8.1.9
   2 H(+) + 3 H2O + 3 NADP(+) + hydrogen selenide ⇌ 5 H(+) + selenous acid + 3 NADPH  (intracellular)
   Genes: NIS_1549 or NIS_1734

2. R09367 (MNXR61124_i)
   H(+) + selenous acid + 4 glutathione ⇌ glutathione disulfide(2-) + 3 H2O + selenodiglutathione(2-)  (intracellular)

3. ATP:selenate adenylyltransferase (MNXR55908_i), EC 2.7.7.4
   2 H(+) + selenic acid + ATP ⇌ 2 H(+) + diphosphate(3-) + adenosine 5'-phosphoselenate  (intracellular)
   Genes: NIS_0593 or MetaCyc_GHA5_621_MONOMER

4. Selenomethionine:tRNAMet ligase (AMP-forming) (MNXR59708_i), EC 6.1.1.10
   diphosphate(3-) + AMP + Sem-tRNA(Met) ⇌ L-selenomethionine + ATP + tRNA(Met)  (intracellular)
   Genes: NIS_0794

5. 5-methyltetrahydropteroyltri-L-glutamate:L-selenohomocysteine Se-methyltransferase (MNXR61122_i), EC 2.1.1.13, 2.1.1.14
   5 H(+) + L-selenomethionine + tetrahydropteroyltri-L-glutamate(4-) ⇌ 5 H(+) + selenohomocysteine + 5-methyltetrahydropteroyltri-L-glutamate(4-)  (intracellular)
   Genes: NIS_0549 or NIS_0886 or MetaCyc_GHA5_925_MONOMER

6. methaneselenol:NADP+ oxidoreductase (MNXR61128_i), EC 1.8.1.9
   2 H2O + 2 NADP(+) + methylselenol ⇌ 2 H(+) + Methylselenic acid + 2 NADPH  (intracellular)
   Genes: NIS_1549 or NIS_1734